One carbon pool by folate in Methanobrevibacter smithii ATCC 35061
Subsystem of Methanobrevibacter_smithii_ATCC_35061_SEED_model (Waschina/gapseqEval), a genome-scale metabolic model of Methanobrevibacter smithii ATCC 35061. It holds 3 reactions.
The model file names no subsystems; reactions are grouped by the subsystem or pathway that their identifiers have in BiGG, VMH, KEGG or MetaCyc, so a group may be only a fragment of its pathway.

- 2 NADPH + 2 H+ + Folate → 2 NADP + Tetrahydrofolate in the cytosol_0. 5 6 7 8 tetrahydrofolate NADP plus oxidoreductase (EC 1.5.1.3), encoded by unknown gene.
- CO2 + Tetrahydrofolate + H+ + NADPH → H2O + NADP + 10-Formyltetrahydrofolate in the cytosol_0. 10-formyltetrahydrofolate:NADP+ oxidoreductase (EC 1.5.1.6), encoded by unknown gene.
- NADPH + H+ + Dihydrofolate → Tetrahydrofolate + NADP in the cytosol_0. 5,6,7,8-Tetrahydrofolate:NADP+ oxidoreductase (EC 1.5.1.3), encoded by unknown gene.